Transport, Mitochondrial in an organism or community that the file does not name
Subsystem of iDR741 (mbglab/DR_3C_analysis), a genome-scale metabolic model of an organism or community that the file does not name. It holds 5 reactions.
The model file names no subsystems; reactions are grouped by the subsystem or pathway that their identifiers have in BiGG, VMH, KEGG or MetaCyc, so a group may be only a fragment of its pathway.

1. O2 transport via diffusion
   O2 [extracellular space] → O2 [cytosol]

2. H2Ot5
   H2O [extracellular space] ⇌ H2O [cytosol]

3. L-methionine reversible transport via proton symport
   L-Methionine [extracellular space] + H+ [extracellular space] ⇌ H+ [cytosol] + L-Methionine [cytosol]

4. THRt2
   L-Threonine [extracellular space] + H+ [extracellular space] ⇌ H+ [cytosol] + L-Threonine [cytosol]

5. L-valine transport in via proton symport
   L-Valine [extracellular space] + H+ [extracellular space] ⇌ H+ [cytosol] + L-Valine [cytosol]